EMBL GEMs Coprobacter fastidiosus NSB1: Alanine and Aspartate Metabolism
Organism: Coprobacter fastidiosus NSB1
7 reactions and 11 genes.
The model file names no subsystems; reactions are grouped by the subsystem or pathway that their identifiers have in BiGG, VMH, KEGG or MetaCyc, so a group may be only a fragment of its pathway.

reaction | equation | compartment | EC | gene rule | PMID
Alanine racemase | L-Alanine <-> D-Alanine | cytosol | 5.1.1.1 | WP_022600657.1 | -
L-alanine transaminase | 2-Oxoglutarate + L-Alanine <-> L-Glutamate + Pyruvate | cytosol | 2.6.1.2 | AC0UMU_RS09755 or WP_022391110.1 | -
Aspartate transaminase | 2-Oxoglutarate + L-Aspartate <-> L-Glutamate + Oxaloacetate | cytosol | 2.6.1.1 | AC0UMU_RS09755 or AC0UMU_RS01630 or AC0UMU_RS01685 or WP_022391110.1 or WP_022600778.1 or WP_031258281.1 | -
L-asparaginase | L-Asparagine + H2O -> L-Aspartate + Ammonium | periplasm | 3.5.1.38 | AC0UMU_RS06370 | -
L-asparaginase | L-Asparagine + H2O -> L-Aspartate + Ammonium | cytosol | 3.5.1.38 | AC0UMU_RS06370 | -
Asparagine synthase (glutamine-hydrolysing) | L-Aspartate + ATP + L-Glutamine + H2O -> AMP + L-Asparagine + L-Glutamate + H+ + Diphosphate | cytosol | 6.3.5.4 | WP_022600460.1 or asnB | -
Asparagine synthetase | L-Aspartate + ATP + Ammonium -> AMP + L-Asparagine + H+ + Diphosphate | cytosol | 6.3.1.1 | WP_022602124.1 | -

Genes: WP_022600657.1, AC0UMU_RS09755, WP_022391110.1, AC0UMU_RS06370, WP_022600460.1, asnB, WP_022602124.1, AC0UMU_RS01630, AC0UMU_RS01685, WP_022600778.1, WP_031258281.1